One subsystem of CLasA4_BM7 (cristalzucsd/Liberibacter), a genome-scale metabolic model of an organism or community that the file does not name: 12 reactions and 11 genes.

- ATP + L-Aspartate + L-Citrulline => H+ + AMP + Diphosphate + N(omega)-(L-Arginino)succinate in the cytosol. Argininosuccinate synthase (EC 6.3.4.5), encoded by VBICanLib130745_0126.
- N(omega)-(L-Arginino)succinate <=> Fumarate + L-Arginine in the cytosol. Argininosuccinate lyase (EC 4.3.2.1), encoded by VBICanLib130745_0280.
- Pyruvate + L-Arginine <=> L-Alanine + 2-Oxoarginine in the cytosol. L Arginine pyruvate transaminase (EC 2.6.1.84), encoded by VBICanLib130745_0646.
- H+ + 2-Oxoarginine => CO2 + 4-Guanidinobutanal in the cytosol. Oxoarginine decarboxylase (EC 4.1.1.75), no gene assigned.
- H2O + NAD+ + 4-Guanidinobutanal => 2 H+ + NADH + 4 Guanidinobutanoate in the cytosol. 4 Guanidinobutanoate (EC 1.2.1.54), no gene assigned.
- H2O + 4 Guanidinobutanoate => 4-Aminobutanoate + Urea in the cytosol. 4-Guanidinobutanoate amidinohydrolase (EC 3.5.3.7), no gene assigned.
- ATP [cytosol] + H2O [cytosol] + Glycine betaine [periplasm] => H+ [cytosol] + ADP [cytosol] + Phosphate [cytosol] + Glycine betaine [cytosol]. Glycine betaine transport via ABC system (periplasm), encoded by VBICanLib130745_0297.
- Ornithine => Ammonium + L-Proline in the cytosol. Ornithine cyclodeaminase (EC 4.3.1.12), encoded by VBICanLib130745_0989.
- ATP + L-Proline + TRNA(Pro) => AMP + Diphosphate + L-Prolyl-tRNA(Pro) in the cytosol. Prolyl-tRNA synthetase (EC 6.1.1.15), encoded by VBICanLib130745_0798.
- ATP [cytosol] + H2O [cytosol] + L-Proline [periplasm] => H+ [cytosol] + ADP [cytosol] + Phosphate [cytosol] + L-Proline [cytosol]. L-proline transport via ABC system (periplasm), encoded by (VBICanLib130745_0055) or (VBICanLib130745_0057) or (VBICanLib130745_0058).
- 2-Oxoglutarate + N2-Succinyl-L-ornithine => L-Glutamate + N2-Succinyl-L-glutamate 5-semialdehyde in the cytosol. Succinylornithine transaminase (EC 2.6.1.81), encoded by VBICanLib130745_0345.
- H2O + L-Prolinylglycine => Glycine + L-Proline in the cytosol. Aminopeptidase (pro-gly), encoded by VBICanLib130745_0301.

Subsystem: Arginine and Proline Metabolism